A KEGG organism pathway
Organism: Acidipropionibacterium jensenii (Prokaryotes > Bacteria > Actinomycetota > Acidipropionibacterium)
Projected from a reference pathway through KEGG orthologs, so not all of it need apply to this organism.
Only part of this genome's gene assignments is listed here.

Reactions:
Hydrogen sulfide => L-Cysteine. O-Acetyl-L-serine + Hydrogen sulfide <=> L-Cysteine + Acetate (R00897, EC 2.5.1.47). Catalysed by cysteine synthase: cysK (C0Z10_07440).

Name of this pathway: Sulfur cycle - Acidipropionibacterium jensenii
KEGG pathway aji01320
Class: Pathway map

Sulfur is one of the six most common chemical elements CHNOPS that constitute living organisms. This map shows a biogeochemical cycle of sulfur compounds and how different microorganisms are responsible for chemical transformations under different environments including atmospheric, hydrospheric and lithospheric environments. Details of chemical reactions and responsible enzymes are shown in map00920 for Sulfur metabolism. Here chemical transformations are represented by KEGG modules, including sulfur reduction from elemental sulfur to hydrogen sulfide by sulfur-reducing bacteria and archaea, sulfide oxidation from hydrogen sulfide to elemental sulfur by sulfur-oxidizing phototrophs, sulfur oxidataion from thiosulfate to sulfate by sulfur-oxidizing chemotrophs, dissimilatory sulfate reduction by sulfate-reducing bacteria and archaea, and assimilatory sulfate reduction by both prokaryotes and eukaryotes excluding animals.

Modules complete in this genome:
Cysteine biosynthesis, serine => cysteine (M00021)
